One subsystem of Path2Models BMID000000142647, a genome-scale metabolic model of Synechocystis sp. PCC 6803 substr. PCC-P: 4 reactions and 6 genes.
The model assigns no subsystems; reactions are grouped by the KEGG pathway of their KEGG reaction, so a group may be only a fragment of its pathway. Arrows are two-way because the pipeline did not curate directions.

- D-xylulose 5-phosphate(2-) <-> D-ribulose 5-phosphate(2-) in the intracellular. D-Ribulose-5-phosphate 3-epimerase (EC 5.1.3.1), encoded by SYNPCCP_1561 or MetaCyc_GJOT_1581_MONOMER.
- H2O + UDP-D-glucose(2-) + 2 NAD(+) <-> 3 H(+) + 2 NADH(2-) + UDP-alpha-D-glucuronate(3-) in the intracellular. UDP-glucose:NAD+ 6-oxidoreductase (EC 1.1.1.22), encoded by SYNPCCP_0273 or MetaCyc_GJOT_276_MONOMER.
- H(+) + diphosphate(3-) + UDP-D-glucose(2-) <-> H(+) + UTP (3-) + alpha-D-glucose 1-phosphate(2-) in the intracellular. UTP:alpha-D-glucose-1-phosphate uridylyltransferase (EC 2.7.7.9), encoded by MetaCyc_GJOT_2293_MONOMER.
- H(+) + L-arabinopyranose + NADPH <-> NADP(+) + L-arabinitol in the intracellular. L-Arabitol:NADP+ 1-oxidoreductase (EC 1.1.1.21), encoded by MetaCyc_GJOT_1851_MONOMER.

Subsystem: Pentose and glucuronate interconversions